Group XIIA secretory phospholipase A2 (gene PLA2G12A, UniProt Q9BZM1, HMDBP00067, locus 4q25); also called GXII sPLA2, Phosphatidylcholine 2-acylhydrolase 12A, sPLA2-XII (part 4 of 10)

Organism: Homo sapiens

Associated metabolites:
PC(18:3(6Z,9Z,12Z)/20:4(5Z,8Z,11Z,14Z)-OH(20)); PC(18:3(6Z,9Z,12Z)/20:4(6E,8Z,11Z,13E)-2OH(5S,15S)); PC(18:3(6Z,9Z,12Z)/20:4(6E,8Z,11Z,14Z)+=O(5)); PC(18:3(6Z,9Z,12Z)/20:4(6E,8Z,11Z,14Z)-OH(5S)); PC(18:3(6Z,9Z,12Z)/20:4(6Z,8E,10E,14Z)-2OH(5S,12R)); PC(18:3(6Z,9Z,12Z)/20:4(7E,9E,11Z,13E)-3OH(5S,6R,15S)); PC(18:3(6Z,9Z,12Z)/20:4(8Z,11Z,14Z,17Z)-2OH(5S,6R)); PC(18:3(6Z,9Z,12Z)/20:5(5Z,8Z,10E,14Z,17Z)-OH(12)); PC(18:3(6Z,9Z,12Z)/20:5(5Z,8Z,11Z,14Z,16E)-OH(18)); PC(18:3(6Z,9Z,12Z)/20:5(5Z,8Z,11Z,14Z,16E)-OH(18R)); PC(18:3(6Z,9Z,12Z)/20:5(6E,8Z,11Z,14Z,17Z)-OH(5)); PC(18:3(6Z,9Z,12Z)/20:5(7Z,9Z,11E,13E,17Z)-3OH(5,6,15)); PC(18:3(6Z,9Z,12Z)/22:5(4Z,7Z,10Z,13Z,19Z)-O(16,17)); PC(18:3(6Z,9Z,12Z)/22:6(4Z,7Z,10Z,12E,16Z,19Z)-OH(14)); PC(18:3(6Z,9Z,12Z)/22:6(4Z,7Z,10Z,13E,15E,19Z)-OH(17)); PC(18:3(6Z,9Z,12Z)/22:6(4Z,7Z,11E,13Z,15E,19Z)-2OH(10S,17)); PC(18:3(6Z,9Z,12Z)/22:6(4Z,8Z,10Z,13Z,16Z,19Z)-OH(7)); PC(18:3(6Z,9Z,12Z)/22:6(5Z,7Z,10Z,13Z,16Z,19Z)-OH(4)); PC(18:3(6Z,9Z,12Z)/22:6(5Z,8E,10Z,13Z,15E,19Z)-2OH(7S, 17S)); PC(18:3(6Z,9Z,12Z)/5-iso PGF2VI); PC(18:3(6Z,9Z,12Z)/6 keto-PGF1alpha); PC(18:3(6Z,9Z,12Z)/LTE4); PC(18:3(6Z,9Z,12Z)/PGD1); PC(18:3(6Z,9Z,12Z)/PGD2); PC(18:3(6Z,9Z,12Z)/PGE1); PC(18:3(6Z,9Z,12Z)/PGE2); PC(18:3(6Z,9Z,12Z)/PGF1alpha); PC(18:3(6Z,9Z,12Z)/PGF2alpha); PC(18:3(6Z,9Z,12Z)/PGJ2); PC(18:3(6Z,9Z,12Z)/TXB2); PC(18:3(9,11,15)-OH(13)/14:0); PC(18:3(9,11,15)-OH(13)/14:1(9Z)); PC(18:3(9,11,15)-OH(13)/15:0); PC(18:3(9,11,15)-OH(13)/16:0); PC(18:3(9,11,15)-OH(13)/16:1(9Z)); PC(18:3(9,11,15)-OH(13)/17:0); PC(18:3(9,11,15)-OH(13)/18:0); PC(18:3(9,11,15)-OH(13)/18:1(11Z)); PC(18:3(9,11,15)-OH(13)/18:1(9Z)); PC(18:3(9,11,15)-OH(13)/18:2(9Z,12Z)); PC(18:3(9,11,15)-OH(13)/18:3(6Z,9Z,12Z)); PC(18:3(9,11,15)-OH(13)/18:3(9Z,12Z,15Z)); PC(18:3(9,11,15)-OH(13)/18:4(6Z,9Z,12Z,15Z)); PC(18:3(9,11,15)-OH(13)/20:0); PC(18:3(9,11,15)-OH(13)/20:1(11Z)); PC(18:3(9,11,15)-OH(13)/20:2(11Z,14Z)); PC(18:3(9,11,15)-OH(13)/20:3(5Z,8Z,11Z)); PC(18:3(9,11,15)-OH(13)/20:3(8Z,11Z,14Z)); PC(18:3(9,11,15)-OH(13)/20:4(5Z,8Z,11Z,14Z)); PC(18:3(9,11,15)-OH(13)/20:4(8Z,11Z,14Z,17Z)); PC(18:3(9,11,15)-OH(13)/20:5(5Z,8Z,11Z,14Z,17Z)); PC(18:3(9,11,15)-OH(13)/22:0); PC(18:3(9,11,15)-OH(13)/22:1(13Z)); PC(18:3(9,11,15)-OH(13)/22:2(13Z,16Z)); PC(18:3(9,11,15)-OH(13)/22:3(10Z,13Z,16Z)); PC(18:3(9,11,15)-OH(13)/22:4(7Z,10Z,13Z,16Z)); PC(18:3(9,11,15)-OH(13)/22:5(4Z,7Z,10Z,13Z,16Z)); PC(18:3(9,11,15)-OH(13)/22:5(7Z,10Z,13Z,16Z,19Z)); PC(18:3(9,11,15)-OH(13)/22:6(4Z,7Z,10Z,13Z,16Z,19Z)); PC(18:3(9,11,15)-OH(13)/24:0); PC(18:3(9,11,15)-OH(13)/24:1(15Z)); PC(18:3(9,11,15)-OH(13)/2:0); PC(18:3(9,11,15)-OH(13)/DiMe(11,3)); PC(18:3(9,11,15)-OH(13)/DiMe(11,5)); PC(18:3(9,11,15)-OH(13)/DiMe(13,5)); PC(18:3(9,11,15)-OH(13)/DiMe(9,3)); PC(18:3(9,11,15)-OH(13)/DiMe(9,5)); PC(18:3(9,11,15)-OH(13)/P-16:0); PC(18:3(9,11,15)-OH(13)/P-18:0); PC(18:3(9,11,15)-OH(13)/P-18:1(11Z)); PC(18:3(9,11,15)-OH(13)/P-18:1(9Z)); PC(18:3(9Z,12Z,15Z)/18:1(12Z)-2OH(9,10)); PC(18:3(9Z,12Z,15Z)/18:1(12Z)-O(9S,10R)); PC(18:3(9Z,12Z,15Z)/18:1(9Z)-O(12,13)); PC(18:3(9Z,12Z,15Z)/18:2(10E,12Z)+=O(9)); PC(18:3(9Z,12Z,15Z)/18:2(9Z,11E)+=O(13)); PC(18:3(9Z,12Z,15Z)/18:3(10,12,15)-OH(9)); PC(18:3(9Z,12Z,15Z)/18:3(9,11,15)-OH(13)); PC(18:3(9Z,12Z,15Z)/19:0); PC(18:3(9Z,12Z,15Z)/19:1(9Z)); PC(18:3(9Z,12Z,15Z)/20:3(5Z,11Z,14Z)-O(8,9)); PC(18:3(9Z,12Z,15Z)/20:3(5Z,8Z,11Z)-O(14R,15S)); PC(18:3(9Z,12Z,15Z)/20:3(5Z,8Z,14Z)-O(11S,12R)); PC(18:3(9Z,12Z,15Z)/20:3(6,8,11)-OH(5)); PC(18:3(9Z,12Z,15Z)/20:3(8Z,11Z,14Z)-2OH(5,6)); PC(18:3(9Z,12Z,15Z)/20:3(8Z,11Z,14Z)-O(5,6)); PC(18:3(9Z,12Z,15Z)/20:4(5E,8Z,12Z,14Z)-OH(11R)); PC(18:3(9Z,12Z,15Z)/20:4(5Z,7E,11Z,14Z)-OH(9)); PC(18:3(9Z,12Z,15Z)/20:4(5Z,8Z,10E,14Z)-OH(12S)); PC(18:3(9Z,12Z,15Z)/20:4(5Z,8Z,11Z,13E)+=O(15)); PC(18:3(9Z,12Z,15Z)/20:4(5Z,8Z,11Z,13E)-OH(15S)); PC(18:3(9Z,12Z,15Z)/20:4(5Z,8Z,11Z,14Z)-OH(16R)); PC(18:3(9Z,12Z,15Z)/20:4(5Z,8Z,11Z,14Z)-OH(17)); PC(18:3(9Z,12Z,15Z)/20:4(5Z,8Z,11Z,14Z)-OH(18R)); PC(18:3(9Z,12Z,15Z)/20:4(5Z,8Z,11Z,14Z)-OH(19S)); PC(18:3(9Z,12Z,15Z)/20:4(5Z,8Z,11Z,14Z)-OH(20)); PC(18:3(9Z,12Z,15Z)/20:4(6E,8Z,11Z,13E)-2OH(5S,15S)); PC(18:3(9Z,12Z,15Z)/20:4(6E,8Z,11Z,14Z)+=O(5)); PC(18:3(9Z,12Z,15Z)/20:4(6E,8Z,11Z,14Z)-OH(5S)); PC(18:3(9Z,12Z,15Z)/20:4(6Z,8E,10E,14Z)-2OH(5S,12R)); PC(18:3(9Z,12Z,15Z)/20:4(7E,9E,11Z,13E)-3OH(5S,6R,15S)); PC(18:3(9Z,12Z,15Z)/20:4(8Z,11Z,14Z,17Z)-2OH(5S,6R)); PC(18:3(9Z,12Z,15Z)/20:5(5Z,8Z,10E,14Z,17Z)-OH(12)); PC(18:3(9Z,12Z,15Z)/20:5(5Z,8Z,11Z,14Z,16E)-OH(18)); PC(18:3(9Z,12Z,15Z)/20:5(5Z,8Z,11Z,14Z,16E)-OH(18R)); PC(18:3(9Z,12Z,15Z)/20:5(6E,8Z,11Z,14Z,17Z)-OH(5)); PC(18:3(9Z,12Z,15Z)/20:5(7Z,9Z,11E,13E,17Z)-3OH(5,6,15)); PC(18:3(9Z,12Z,15Z)/22:5(4Z,7Z,10Z,13Z,19Z)-O(16,17)); PC(18:3(9Z,12Z,15Z)/22:6(4Z,7Z,10Z,12E,16Z,19Z)-OH(14)); PC(18:3(9Z,12Z,15Z)/22:6(4Z,7Z,10Z,13E,15E,19Z)-OH(17)); PC(18:3(9Z,12Z,15Z)/22:6(4Z,7Z,11E,13Z,15E,19Z)-2OH(10S,17)); PC(18:3(9Z,12Z,15Z)/22:6(4Z,8Z,10Z,13Z,16Z,19Z)-OH(7)); PC(18:3(9Z,12Z,15Z)/22:6(5Z,7Z,10Z,13Z,16Z,19Z)-OH(4)); PC(18:3(9Z,12Z,15Z)/22:6(5Z,8E,10Z,13Z,15E,19Z)-2OH(7S, 17S)); PC(18:3(9Z,12Z,15Z)/5-iso PGF2VI); PC(18:3(9Z,12Z,15Z)/6 keto-PGF1alpha); PC(18:3(9Z,12Z,15Z)/LTE4); PC(18:3(9Z,12Z,15Z)/PGD1); PC(18:3(9Z,12Z,15Z)/PGD2); PC(18:3(9Z,12Z,15Z)/PGE1); PC(18:3(9Z,12Z,15Z)/PGE2); PC(18:3(9Z,12Z,15Z)/PGF1alpha); PC(18:3(9Z,12Z,15Z)/PGF2alpha); PC(18:3(9Z,12Z,15Z)/PGJ2); PC(18:3(9Z,12Z,15Z)/TXB2); PC(18:4(6Z,9Z,12Z,15Z)/18:1(12Z)-2OH(9,10)); PC(18:4(6Z,9Z,12Z,15Z)/18:1(12Z)-O(9S,10R)); PC(18:4(6Z,9Z,12Z,15Z)/18:1(9Z)-O(12,13)); PC(18:4(6Z,9Z,12Z,15Z)/18:2(10E,12Z)+=O(9)); PC(18:4(6Z,9Z,12Z,15Z)/18:2(9Z,11E)+=O(13)); PC(18:4(6Z,9Z,12Z,15Z)/18:3(10,12,15)-OH(9)); PC(18:4(6Z,9Z,12Z,15Z)/18:3(9,11,15)-OH(13)); PC(18:4(6Z,9Z,12Z,15Z)/20:3(5Z,11Z,14Z)-O(8,9)); PC(18:4(6Z,9Z,12Z,15Z)/20:3(5Z,8Z,11Z)-O(14R,15S)); PC(18:4(6Z,9Z,12Z,15Z)/20:3(5Z,8Z,14Z)-O(11S,12R)); PC(18:4(6Z,9Z,12Z,15Z)/20:3(6,8,11)-OH(5)); PC(18:4(6Z,9Z,12Z,15Z)/20:3(8Z,11Z,14Z)-2OH(5,6)); PC(18:4(6Z,9Z,12Z,15Z)/20:3(8Z,11Z,14Z)-O(5,6)); PC(18:4(6Z,9Z,12Z,15Z)/20:4(5E,8Z,12Z,14Z)-OH(11R)); PC(18:4(6Z,9Z,12Z,15Z)/20:4(5Z,7E,11Z,14Z)-OH(9)); PC(18:4(6Z,9Z,12Z,15Z)/20:4(5Z,8Z,10E,14Z)-OH(12S)); PC(18:4(6Z,9Z,12Z,15Z)/20:4(5Z,8Z,11Z,13E)+=O(15)); PC(18:4(6Z,9Z,12Z,15Z)/20:4(5Z,8Z,11Z,13E)-OH(15S)); PC(18:4(6Z,9Z,12Z,15Z)/20:4(5Z,8Z,11Z,14Z)-OH(16R)); PC(18:4(6Z,9Z,12Z,15Z)/20:4(5Z,8Z,11Z,14Z)-OH(17)); PC(18:4(6Z,9Z,12Z,15Z)/20:4(5Z,8Z,11Z,14Z)-OH(18R)); PC(18:4(6Z,9Z,12Z,15Z)/20:4(5Z,8Z,11Z,14Z)-OH(19S)); PC(18:4(6Z,9Z,12Z,15Z)/20:4(5Z,8Z,11Z,14Z)-OH(20)); PC(18:4(6Z,9Z,12Z,15Z)/20:4(6E,8Z,11Z,13E)-2OH(5S,15S)); PC(18:4(6Z,9Z,12Z,15Z)/20:4(6E,8Z,11Z,14Z)+=O(5)); PC(18:4(6Z,9Z,12Z,15Z)/20:4(6E,8Z,11Z,14Z)-OH(5S)); PC(18:4(6Z,9Z,12Z,15Z)/20:4(6Z,8E,10E,14Z)-2OH(5S,12R)); PC(18:4(6Z,9Z,12Z,15Z)/20:4(7E,9E,11Z,13E)-3OH(5S,6R,15S)); PC(18:4(6Z,9Z,12Z,15Z)/20:4(8Z,11Z,14Z,17Z)-2OH(5S,6R)); PC(18:4(6Z,9Z,12Z,15Z)/20:5(5Z,8Z,10E,14Z,17Z)-OH(12)); PC(18:4(6Z,9Z,12Z,15Z)/20:5(5Z,8Z,11Z,14Z,16E)-OH(18)); PC(18:4(6Z,9Z,12Z,15Z)/20:5(5Z,8Z,11Z,14Z,16E)-OH(18R)); PC(18:4(6Z,9Z,12Z,15Z)/20:5(6E,8Z,11Z,14Z,17Z)-OH(5)); PC(18:4(6Z,9Z,12Z,15Z)/20:5(7Z,9Z,11E,13E,17Z)-3OH(5,6,15)); PC(18:4(6Z,9Z,12Z,15Z)/22:5(4Z,7Z,10Z,13Z,19Z)-O(16,17)); PC(18:4(6Z,9Z,12Z,15Z)/22:6(4Z,7Z,10Z,12E,16Z,19Z)-OH(14)); PC(18:4(6Z,9Z,12Z,15Z)/22:6(4Z,7Z,10Z,13E,15E,19Z)-OH(17)); PC(18:4(6Z,9Z,12Z,15Z)/22:6(4Z,7Z,11E,13Z,15E,19Z)-2OH(10S,17)); PC(18:4(6Z,9Z,12Z,15Z)/22:6(4Z,8Z,10Z,13Z,16Z,19Z)-OH(7)); PC(18:4(6Z,9Z,12Z,15Z)/22:6(5Z,7Z,10Z,13Z,16Z,19Z)-OH(4)); PC(18:4(6Z,9Z,12Z,15Z)/22:6(5Z,8E,10Z,13Z,15E,19Z)-2OH(7S, 17S)); PC(18:4(6Z,9Z,12Z,15Z)/5-iso PGF2VI); PC(18:4(6Z,9Z,12Z,15Z)/6 keto-PGF1alpha); PC(18:4(6Z,9Z,12Z,15Z)/LTE4); PC(18:4(6Z,9Z,12Z,15Z)/PGD1); PC(18:4(6Z,9Z,12Z,15Z)/PGD2); PC(18:4(6Z,9Z,12Z,15Z)/PGE1); PC(18:4(6Z,9Z,12Z,15Z)/PGE2); PC(18:4(6Z,9Z,12Z,15Z)/PGF1alpha); PC(18:4(6Z,9Z,12Z,15Z)/PGF2alpha); PC(18:4(6Z,9Z,12Z,15Z)/PGJ2); PC(18:4(6Z,9Z,12Z,15Z)/TXB2); PC(20:0/18:1(12Z)-2OH(9,10)); PC(20:0/18:1(12Z)-O(9S,10R)); PC(20:0/18:1(9Z)-O(12,13)); PC(20:0/18:2(10E,12Z)+=O(9)); PC(20:0/18:2(9Z,11E)+=O(13)); PC(20:0/18:3(10,12,15)-OH(9)); PC(20:0/18:3(9,11,15)-OH(13)); PC(20:0/20:3(5Z,11Z,14Z)-O(8,9)); PC(20:0/20:3(5Z,8Z,11Z)-O(14R,15S)); PC(20:0/20:3(5Z,8Z,14Z)-O(11S,12R)); PC(20:0/20:3(6,8,11)-OH(5)); PC(20:0/20:3(8Z,11Z,14Z)-2OH(5,6)); PC(20:0/20:3(8Z,11Z,14Z)-O(5,6)); PC(20:0/20:4(5E,8Z,12Z,14Z)-OH(11R)); PC(20:0/20:4(5Z,7E,11Z,14Z)-OH(9)); PC(20:0/20:4(5Z,8Z,10E,14Z)-OH(12S)); PC(20:0/20:4(5Z,8Z,11Z,13E)+=O(15)); PC(20:0/20:4(5Z,8Z,11Z,13E)-OH(15S)); PC(20:0/20:4(5Z,8Z,11Z,14Z)-OH(16R)); PC(20:0/20:4(5Z,8Z,11Z,14Z)-OH(17)); PC(20:0/20:4(5Z,8Z,11Z,14Z)-OH(18R)); PC(20:0/20:4(5Z,8Z,11Z,14Z)-OH(19S)); PC(20:0/20:4(5Z,8Z,11Z,14Z)-OH(20)); PC(20:0/20:4(6E,8Z,11Z,13E)-2OH(5S,15S)); PC(20:0/20:4(6E,8Z,11Z,14Z)+=O(5)); PC(20:0/20:4(6E,8Z,11Z,14Z)-OH(5S)); PC(20:0/20:4(6Z,8E,10E,14Z)-2OH(5S,12R)); PC(20:0/20:4(7E,9E,11Z,13E)-3OH(5S,6R,15S)); PC(20:0/20:4(8Z,11Z,14Z,17Z)-2OH(5S,6R)); PC(20:0/20:5(5Z,8Z,10E,14Z,17Z)-OH(12)); PC(20:0/20:5(5Z,8Z,11Z,14Z,16E)-OH(18)); PC(20:0/20:5(5Z,8Z,11Z,14Z,16E)-OH(18R)); PC(20:0/20:5(6E,8Z,11Z,14Z,17Z)-OH(5)); PC(20:0/20:5(7Z,9Z,11E,13E,17Z)-3OH(5,6,15)); PC(20:0/22:5(4Z,7Z,10Z,13Z,19Z)-O(16,17)); PC(20:0/22:6(4Z,7Z,10Z,12E,16Z,19Z)-OH(14)); PC(20:0/22:6(4Z,7Z,10Z,13E,15E,19Z)-OH(17)); PC(20:0/22:6(4Z,7Z,11E,13Z,15E,19Z)-2OH(10S,17)); PC(20:0/22:6(4Z,8Z,10Z,13Z,16Z,19Z)-OH(7)); PC(20:0/22:6(5Z,7Z,10Z,13Z,16Z,19Z)-OH(4)); PC(20:0/22:6(5Z,8E,10Z,13Z,15E,19Z)-2OH(7S, 17S)); PC(20:0/5-iso PGF2VI); PC(20:0/6 keto-PGF1alpha); PC(20:0/LTE4); PC(20:0/PGD1); PC(20:0/PGD2); PC(20:0/PGE1); PC(20:0/PGE2); PC(20:0/PGF1alpha); PC(20:0/PGF2alpha); PC(20:0/PGJ2); PC(20:0/TXB2); PC(20:1(11Z)/18:1(12Z)-2OH(9,10)); PC(20:1(11Z)/18:1(12Z)-O(9S,10R)); PC(20:1(11Z)/18:1(9Z)-O(12,13)); PC(20:1(11Z)/18:2(10E,12Z)+=O(9)); PC(20:1(11Z)/18:2(9Z,11E)+=O(13)); PC(20:1(11Z)/18:3(10,12,15)-OH(9)); PC(20:1(11Z)/18:3(9,11,15)-OH(13)); PC(20:1(11Z)/20:3(5Z,11Z,14Z)-O(8,9)); PC(20:1(11Z)/20:3(5Z,8Z,11Z)-O(14R,15S)); PC(20:1(11Z)/20:3(5Z,8Z,14Z)-O(11S,12R)); PC(20:1(11Z)/20:3(6,8,11)-OH(5)); PC(20:1(11Z)/20:3(8Z,11Z,14Z)-2OH(5,6)); PC(20:1(11Z)/20:3(8Z,11Z,14Z)-O(5,6)); PC(20:1(11Z)/20:4(5E,8Z,12Z,14Z)-OH(11R)); PC(20:1(11Z)/20:4(5Z,7E,11Z,14Z)-OH(9)); PC(20:1(11Z)/20:4(5Z,8Z,10E,14Z)-OH(12S)); PC(20:1(11Z)/20:4(5Z,8Z,11Z,13E)+=O(15)); PC(20:1(11Z)/20:4(5Z,8Z,11Z,13E)-OH(15S)); PC(20:1(11Z)/20:4(5Z,8Z,11Z,14Z)-OH(16R)); PC(20:1(11Z)/20:4(5Z,8Z,11Z,14Z)-OH(17)); PC(20:1(11Z)/20:4(5Z,8Z,11Z,14Z)-OH(18R)); PC(20:1(11Z)/20:4(5Z,8Z,11Z,14Z)-OH(19S)); PC(20:1(11Z)/20:4(5Z,8Z,11Z,14Z)-OH(20)); PC(20:1(11Z)/20:4(6E,8Z,11Z,13E)-2OH(5S,15S)); PC(20:1(11Z)/20:4(6E,8Z,11Z,14Z)+=O(5)); PC(20:1(11Z)/20:4(6E,8Z,11Z,14Z)-OH(5S)); PC(20:1(11Z)/20:4(6Z,8E,10E,14Z)-2OH(5S,12R)); PC(20:1(11Z)/20:4(7E,9E,11Z,13E)-3OH(5S,6R,15S)); PC(20:1(11Z)/20:4(8Z,11Z,14Z,17Z)-2OH(5S,6R)); PC(20:1(11Z)/20:5(5Z,8Z,10E,14Z,17Z)-OH(12)); PC(20:1(11Z)/20:5(5Z,8Z,11Z,14Z,16E)-OH(18)); PC(20:1(11Z)/20:5(5Z,8Z,11Z,14Z,16E)-OH(18R)); PC(20:1(11Z)/20:5(6E,8Z,11Z,14Z,17Z)-OH(5)); PC(20:1(11Z)/20:5(7Z,9Z,11E,13E,17Z)-3OH(5,6,15)); PC(20:1(11Z)/22:5(4Z,7Z,10Z,13Z,19Z)-O(16,17)); PC(20:1(11Z)/22:6(4Z,7Z,10Z,12E,16Z,19Z)-OH(14)); PC(20:1(11Z)/22:6(4Z,7Z,10Z,13E,15E,19Z)-OH(17)); PC(20:1(11Z)/22:6(4Z,7Z,11E,13Z,15E,19Z)-2OH(10S,17)); PC(20:1(11Z)/22:6(4Z,8Z,10Z,13Z,16Z,19Z)-OH(7)); PC(20:1(11Z)/22:6(5Z,7Z,10Z,13Z,16Z,19Z)-OH(4)); PC(20:1(11Z)/22:6(5Z,8E,10Z,13Z,15E,19Z)-2OH(7S, 17S)); PC(20:1(11Z)/5-iso PGF2VI); PC(20:1(11Z)/6 keto-PGF1alpha); PC(20:1(11Z)/LTE4); PC(20:1(11Z)/PGD1); PC(20:1(11Z)/PGD2); PC(20:1(11Z)/PGE1); PC(20:1(11Z)/PGE2); PC(20:1(11Z)/PGF1alpha); PC(20:1(11Z)/PGF2alpha); PC(20:1(11Z)/PGJ2); PC(20:1(11Z)/TXB2); PC(20:2(11Z,14Z)/18:1(12Z)-2OH(9,10)); PC(20:2(11Z,14Z)/18:1(12Z)-O(9S,10R)); PC(20:2(11Z,14Z)/18:1(9Z)-O(12,13)); PC(20:2(11Z,14Z)/18:2(10E,12Z)+=O(9)); PC(20:2(11Z,14Z)/18:2(9Z,11E)+=O(13)); PC(20:2(11Z,14Z)/18:3(10,12,15)-OH(9)); PC(20:2(11Z,14Z)/18:3(9,11,15)-OH(13)); PC(20:2(11Z,14Z)/20:3(5Z,11Z,14Z)-O(8,9)); PC(20:2(11Z,14Z)/20:3(5Z,8Z,11Z)-O(14R,15S)); PC(20:2(11Z,14Z)/20:3(5Z,8Z,14Z)-O(11S,12R)); PC(20:2(11Z,14Z)/20:3(6,8,11)-OH(5)); PC(20:2(11Z,14Z)/20:3(8Z,11Z,14Z)-2OH(5,6)); PC(20:2(11Z,14Z)/20:3(8Z,11Z,14Z)-O(5,6)); PC(20:2(11Z,14Z)/20:4(5E,8Z,12Z,14Z)-OH(11R)); PC(20:2(11Z,14Z)/20:4(5Z,7E,11Z,14Z)-OH(9)); PC(20:2(11Z,14Z)/20:4(5Z,8Z,10E,14Z)-OH(12S)); PC(20:2(11Z,14Z)/20:4(5Z,8Z,11Z,13E)+=O(15)); PC(20:2(11Z,14Z)/20:4(5Z,8Z,11Z,13E)-OH(15S)); PC(20:2(11Z,14Z)/20:4(5Z,8Z,11Z,14Z)-OH(16R)); PC(20:2(11Z,14Z)/20:4(5Z,8Z,11Z,14Z)-OH(17)); PC(20:2(11Z,14Z)/20:4(5Z,8Z,11Z,14Z)-OH(18R)); PC(20:2(11Z,14Z)/20:4(5Z,8Z,11Z,14Z)-OH(19S)); PC(20:2(11Z,14Z)/20:4(5Z,8Z,11Z,14Z)-OH(20)); PC(20:2(11Z,14Z)/20:4(6E,8Z,11Z,13E)-2OH(5S,15S)); PC(20:2(11Z,14Z)/20:4(6E,8Z,11Z,14Z)+=O(5)); PC(20:2(11Z,14Z)/20:4(6E,8Z,11Z,14Z)-OH(5S)); PC(20:2(11Z,14Z)/20:4(6Z,8E,10E,14Z)-2OH(5S,12R)); PC(20:2(11Z,14Z)/20:4(7E,9E,11Z,13E)-3OH(5S,6R,15S)); PC(20:2(11Z,14Z)/20:4(8Z,11Z,14Z,17Z)-2OH(5S,6R)); PC(20:2(11Z,14Z)/20:5(5Z,8Z,10E,14Z,17Z)-OH(12)); PC(20:2(11Z,14Z)/20:5(5Z,8Z,11Z,14Z,16E)-OH(18)); PC(20:2(11Z,14Z)/20:5(5Z,8Z,11Z,14Z,16E)-OH(18R)); PC(20:2(11Z,14Z)/20:5(6E,8Z,11Z,14Z,17Z)-OH(5)); PC(20:2(11Z,14Z)/20:5(7Z,9Z,11E,13E,17Z)-3OH(5,6,15)); PC(20:2(11Z,14Z)/22:5(4Z,7Z,10Z,13Z,19Z)-O(16,17)); PC(20:2(11Z,14Z)/22:6(4Z,7Z,10Z,12E,16Z,19Z)-OH(14)); PC(20:2(11Z,14Z)/22:6(4Z,7Z,10Z,13E,15E,19Z)-OH(17)); PC(20:2(11Z,14Z)/22:6(4Z,7Z,11E,13Z,15E,19Z)-2OH(10S,17)); PC(20:2(11Z,14Z)/22:6(4Z,8Z,10Z,13Z,16Z,19Z)-OH(7)); PC(20:2(11Z,14Z)/22:6(5Z,7Z,10Z,13Z,16Z,19Z)-OH(4)); PC(20:2(11Z,14Z)/22:6(5Z,8E,10Z,13Z,15E,19Z)-2OH(7S, 17S)); PC(20:2(11Z,14Z)/5-iso PGF2VI); PC(20:2(11Z,14Z)/6 keto-PGF1alpha); PC(20:2(11Z,14Z)/LTE4); PC(20:2(11Z,14Z)/PGD1); PC(20:2(11Z,14Z)/PGD2); PC(20:2(11Z,14Z)/PGE1); PC(20:2(11Z,14Z)/PGE2); PC(20:2(11Z,14Z)/PGF1alpha); PC(20:2(11Z,14Z)/PGF2alpha); PC(20:2(11Z,14Z)/PGJ2); PC(20:2(11Z,14Z)/TXB2); PC(20:3(5Z,11Z,14Z)-O(8,9)/14:0); PC(20:3(5Z,11Z,14Z)-O(8,9)/14:1(9Z)); PC(20:3(5Z,11Z,14Z)-O(8,9)/15:0); PC(20:3(5Z,11Z,14Z)-O(8,9)/16:0); PC(20:3(5Z,11Z,14Z)-O(8,9)/16:1(9Z)); PC(20:3(5Z,11Z,14Z)-O(8,9)/17:0); PC(20:3(5Z,11Z,14Z)-O(8,9)/18:0); PC(20:3(5Z,11Z,14Z)-O(8,9)/18:1(11Z)); PC(20:3(5Z,11Z,14Z)-O(8,9)/18:1(9Z)); PC(20:3(5Z,11Z,14Z)-O(8,9)/18:2(9Z,12Z)); PC(20:3(5Z,11Z,14Z)-O(8,9)/18:3(6Z,9Z,12Z)); PC(20:3(5Z,11Z,14Z)-O(8,9)/18:3(9Z,12Z,15Z)); PC(20:3(5Z,11Z,14Z)-O(8,9)/18:4(6Z,9Z,12Z,15Z)); PC(20:3(5Z,11Z,14Z)-O(8,9)/20:0); PC(20:3(5Z,11Z,14Z)-O(8,9)/20:1(11Z)); PC(20:3(5Z,11Z,14Z)-O(8,9)/20:2(11Z,14Z)); PC(20:3(5Z,11Z,14Z)-O(8,9)/20:3(8Z,11Z,14Z)); PC(20:3(5Z,11Z,14Z)-O(8,9)/20:4(5Z,8Z,11Z,14Z)); PC(20:3(5Z,11Z,14Z)-O(8,9)/20:4(8Z,11Z,14Z,17Z)); PC(20:3(5Z,11Z,14Z)-O(8,9)/20:5(5Z,8Z,11Z,14Z,17Z)); PC(20:3(5Z,11Z,14Z)-O(8,9)/22:0); PC(20:3(5Z,11Z,14Z)-O(8,9)/22:1(13Z)); PC(20:3(5Z,11Z,14Z)-O(8,9)/22:2(13Z,16Z)); PC(20:3(5Z,11Z,14Z)-O(8,9)/22:3(10Z,13Z,16Z)); PC(20:3(5Z,11Z,14Z)-O(8,9)/22:4(7Z,10Z,13Z,16Z)); PC(20:3(5Z,11Z,14Z)-O(8,9)/22:5(4Z,7Z,10Z,13Z,16Z)); PC(20:3(5Z,11Z,14Z)-O(8,9)/22:5(7Z,10Z,13Z,16Z,19Z)); PC(20:3(5Z,11Z,14Z)-O(8,9)/22:6(4Z,7Z,10Z,13Z,16Z,19Z)); PC(20:3(5Z,11Z,14Z)-O(8,9)/24:0); PC(20:3(5Z,11Z,14Z)-O(8,9)/24:1(15Z)); PC(20:3(5Z,11Z,14Z)-O(8,9)/2:0); PC(20:3(5Z,11Z,14Z)-O(8,9)/DiMe(11,3)); PC(20:3(5Z,11Z,14Z)-O(8,9)/DiMe(11,5)); PC(20:3(5Z,11Z,14Z)-O(8,9)/DiMe(13,5)); PC(20:3(5Z,11Z,14Z)-O(8,9)/DiMe(9,3)); PC(20:3(5Z,11Z,14Z)-O(8,9)/DiMe(9,5)); PC(20:3(5Z,11Z,14Z)-O(8,9)/P-16:0); PC(20:3(5Z,11Z,14Z)-O(8,9)/P-18:0); PC(20:3(5Z,11Z,14Z)-O(8,9)/P-18:1(11Z)); PC(20:3(5Z,11Z,14Z)-O(8,9)/P-18:1(9Z)); PC(20:3(5Z,8Z,11Z)-O(14R,15S)/14:0); PC(20:3(5Z,8Z,11Z)-O(14R,15S)/14:1(9Z)); PC(20:3(5Z,8Z,11Z)-O(14R,15S)/15:0); PC(20:3(5Z,8Z,11Z)-O(14R,15S)/16:0); PC(20:3(5Z,8Z,11Z)-O(14R,15S)/16:1(9Z)); PC(20:3(5Z,8Z,11Z)-O(14R,15S)/17:0); PC(20:3(5Z,8Z,11Z)-O(14R,15S)/18:0); PC(20:3(5Z,8Z,11Z)-O(14R,15S)/18:1(11Z)); PC(20:3(5Z,8Z,11Z)-O(14R,15S)/18:1(9Z)); PC(20:3(5Z,8Z,11Z)-O(14R,15S)/18:2(9Z,12Z)); PC(20:3(5Z,8Z,11Z)-O(14R,15S)/18:3(6Z,9Z,12Z)); PC(20:3(5Z,8Z,11Z)-O(14R,15S)/18:3(9Z,12Z,15Z)); PC(20:3(5Z,8Z,11Z)-O(14R,15S)/18:4(6Z,9Z,12Z,15Z)); PC(20:3(5Z,8Z,11Z)-O(14R,15S)/20:0); PC(20:3(5Z,8Z,11Z)-O(14R,15S)/20:1(11Z)); PC(20:3(5Z,8Z,11Z)-O(14R,15S)/20:2(11Z,14Z)); PC(20:3(5Z,8Z,11Z)-O(14R,15S)/20:3(5Z,8Z,11Z)); PC(20:3(5Z,8Z,11Z)-O(14R,15S)/20:3(8Z,11Z,14Z)); PC(20:3(5Z,8Z,11Z)-O(14R,15S)/20:4(5Z,8Z,11Z,14Z)); PC(20:3(5Z,8Z,11Z)-O(14R,15S)/20:4(8Z,11Z,14Z,17Z)); PC(20:3(5Z,8Z,11Z)-O(14R,15S)/20:5(5Z,8Z,11Z,14Z,17Z)); PC(20:3(5Z,8Z,11Z)-O(14R,15S)/22:0); PC(20:3(5Z,8Z,11Z)-O(14R,15S)/22:1(13Z)); PC(20:3(5Z,8Z,11Z)-O(14R,15S)/22:2(13Z,16Z)); PC(20:3(5Z,8Z,11Z)-O(14R,15S)/22:3(10Z,13Z,16Z)); PC(20:3(5Z,8Z,11Z)-O(14R,15S)/22:4(7Z,10Z,13Z,16Z)); PC(20:3(5Z,8Z,11Z)-O(14R,15S)/22:5(4Z,7Z,10Z,13Z,16Z)); PC(20:3(5Z,8Z,11Z)-O(14R,15S)/22:5(7Z,10Z,13Z,16Z,19Z)); PC(20:3(5Z,8Z,11Z)-O(14R,15S)/22:6(4Z,7Z,10Z,13Z,16Z,19Z)); PC(20:3(5Z,8Z,11Z)-O(14R,15S)/24:0); PC(20:3(5Z,8Z,11Z)-O(14R,15S)/24:1(15Z)); PC(20:3(5Z,8Z,11Z)-O(14R,15S)/2:0); PC(20:3(5Z,8Z,11Z)-O(14R,15S)/DiMe(11,3)); PC(20:3(5Z,8Z,11Z)-O(14R,15S)/DiMe(11,5)); PC(20:3(5Z,8Z,11Z)-O(14R,15S)/DiMe(13,5)); PC(20:3(5Z,8Z,11Z)-O(14R,15S)/DiMe(9,3)); PC(20:3(5Z,8Z,11Z)-O(14R,15S)/DiMe(9,5)); PC(20:3(5Z,8Z,11Z)-O(14R,15S)/P-16:0); PC(20:3(5Z,8Z,11Z)-O(14R,15S)/P-18:0); PC(20:3(5Z,8Z,11Z)-O(14R,15S)/P-18:1(11Z)); PC(20:3(5Z,8Z,11Z)-O(14R,15S)/P-18:1(9Z)); PC(20:3(5Z,8Z,11Z)/18:1(12Z)-2OH(9,10)); PC(20:3(5Z,8Z,11Z)/18:1(12Z)-O(9S,10R)); PC(20:3(5Z,8Z,11Z)/18:1(9Z)-O(12,13)); PC(20:3(5Z,8Z,11Z)/18:2(10E,12Z)+=O(9)); PC(20:3(5Z,8Z,11Z)/18:2(9Z,11E)+=O(13)); PC(20:3(5Z,8Z,11Z)/18:3(10,12,15)-OH(9)); PC(20:3(5Z,8Z,11Z)/18:3(9,11,15)-OH(13)); PC(20:3(5Z,8Z,11Z)/20:3(5Z,11Z,14Z)-O(8,9)); PC(20:3(5Z,8Z,11Z)/20:3(5Z,8Z,11Z)-O(14R,15S)); PC(20:3(5Z,8Z,11Z)/20:3(5Z,8Z,14Z)-O(11S,12R)); PC(20:3(5Z,8Z,11Z)/20:3(6,8,11)-OH(5)); PC(20:3(5Z,8Z,11Z)/20:3(8Z,11Z,14Z)-2OH(5,6)); PC(20:3(5Z,8Z,11Z)/20:3(8Z,11Z,14Z)-O(5,6)); PC(20:3(5Z,8Z,11Z)/20:4(5E,8Z,12Z,14Z)-OH(11R)); PC(20:3(5Z,8Z,11Z)/20:4(5Z,7E,11Z,14Z)-OH(9)); PC(20:3(5Z,8Z,11Z)/20:4(5Z,8Z,10E,14Z)-OH(12S)); PC(20:3(5Z,8Z,11Z)/20:4(5Z,8Z,11Z,13E)+=O(15)); PC(20:3(5Z,8Z,11Z)/20:4(5Z,8Z,11Z,13E)-OH(15S)); PC(20:3(5Z,8Z,11Z)/20:4(5Z,8Z,11Z,14Z)-OH(16R)); PC(20:3(5Z,8Z,11Z)/20:4(5Z,8Z,11Z,14Z)-OH(17)); PC(20:3(5Z,8Z,11Z)/20:4(5Z,8Z,11Z,14Z)-OH(18R)); PC(20:3(5Z,8Z,11Z)/20:4(5Z,8Z,11Z,14Z)-OH(19S)); PC(20:3(5Z,8Z,11Z)/20:4(5Z,8Z,11Z,14Z)-OH(20)); PC(20:3(5Z,8Z,11Z)/20:4(6E,8Z,11Z,13E)-2OH(5S,15S)); PC(20:3(5Z,8Z,11Z)/20:4(6E,8Z,11Z,14Z)+=O(5)); PC(20:3(5Z,8Z,11Z)/20:4(6E,8Z,11Z,14Z)-OH(5S)); PC(20:3(5Z,8Z,11Z)/20:4(6Z,8E,10E,14Z)-2OH(5S,12R)); PC(20:3(5Z,8Z,11Z)/20:4(7E,9E,11Z,13E)-3OH(5S,6R,15S)); PC(20:3(5Z,8Z,11Z)/20:4(8Z,11Z,14Z,17Z)-2OH(5S,6R)); PC(20:3(5Z,8Z,11Z)/20:5(5Z,8Z,10E,14Z,17Z)-OH(12)); PC(20:3(5Z,8Z,11Z)/20:5(5Z,8Z,11Z,14Z,16E)-OH(18)); PC(20:3(5Z,8Z,11Z)/20:5(5Z,8Z,11Z,14Z,16E)-OH(18R)); PC(20:3(5Z,8Z,11Z)/20:5(6E,8Z,11Z,14Z,17Z)-OH(5)); PC(20:3(5Z,8Z,11Z)/20:5(7Z,9Z,11E,13E,17Z)-3OH(5,6,15)); PC(20:3(5Z,8Z,11Z)/22:5(4Z,7Z,10Z,13Z,19Z)-O(16,17)); PC(20:3(5Z,8Z,11Z)/22:6(4Z,7Z,10Z,12E,16Z,19Z)-OH(14)); PC(20:3(5Z,8Z,11Z)/22:6(4Z,7Z,10Z,13E,15E,19Z)-OH(17)); PC(20:3(5Z,8Z,11Z)/22:6(4Z,7Z,11E,13Z,15E,19Z)-2OH(10S,17)); PC(20:3(5Z,8Z,11Z)/22:6(4Z,8Z,10Z,13Z,16Z,19Z)-OH(7)); PC(20:3(5Z,8Z,11Z)/22:6(5Z,7Z,10Z,13Z,16Z,19Z)-OH(4)); PC(20:3(5Z,8Z,11Z)/22:6(5Z,8E,10Z,13Z,15E,19Z)-2OH(7S, 17S)); PC(20:3(5Z,8Z,11Z)/5-iso PGF2VI); PC(20:3(5Z,8Z,11Z)/6 keto-PGF1alpha); PC(20:3(5Z,8Z,11Z)/LTE4); PC(20:3(5Z,8Z,11Z)/PGD1); PC(20:3(5Z,8Z,11Z)/PGD2); PC(20:3(5Z,8Z,11Z)/PGE1); PC(20:3(5Z,8Z,11Z)/PGE2); PC(20:3(5Z,8Z,11Z)/PGF1alpha); PC(20:3(5Z,8Z,11Z)/PGF2alpha); PC(20:3(5Z,8Z,11Z)/PGJ2); PC(20:3(5Z,8Z,11Z)/TXB2); PC(20:3(5Z,8Z,14Z)-O(11S,12R)/14:0); PC(20:3(5Z,8Z,14Z)-O(11S,12R)/14:1(9Z)); PC(20:3(5Z,8Z,14Z)-O(11S,12R)/15:0); PC(20:3(5Z,8Z,14Z)-O(11S,12R)/16:0); PC(20:3(5Z,8Z,14Z)-O(11S,12R)/16:1(9Z)); PC(20:3(5Z,8Z,14Z)-O(11S,12R)/17:0); PC(20:3(5Z,8Z,14Z)-O(11S,12R)/18:0); PC(20:3(5Z,8Z,14Z)-O(11S,12R)/18:1(11Z)); PC(20:3(5Z,8Z,14Z)-O(11S,12R)/18:1(9Z)); PC(20:3(5Z,8Z,14Z)-O(11S,12R)/18:2(9Z,12Z)); PC(20:3(5Z,8Z,14Z)-O(11S,12R)/18:3(6Z,9Z,12Z)); PC(20:3(5Z,8Z,14Z)-O(11S,12R)/18:3(9Z,12Z,15Z)); PC(20:3(5Z,8Z,14Z)-O(11S,12R)/18:4(6Z,9Z,12Z,15Z)); PC(20:3(5Z,8Z,14Z)-O(11S,12R)/20:0); PC(20:3(5Z,8Z,14Z)-O(11S,12R)/20:1(11Z)); PC(20:3(5Z,8Z,14Z)-O(11S,12R)/20:2(11Z,14Z)); PC(20:3(5Z,8Z,14Z)-O(11S,12R)/20:3(5Z,8Z,11Z)); PC(20:3(5Z,8Z,14Z)-O(11S,12R)/20:3(8Z,11Z,14Z)); PC(20:3(5Z,8Z,14Z)-O(11S,12R)/20:4(5Z,8Z,11Z,14Z)); PC(20:3(5Z,8Z,14Z)-O(11S,12R)/20:4(8Z,11Z,14Z,17Z)); PC(20:3(5Z,8Z,14Z)-O(11S,12R)/20:5(5Z,8Z,11Z,14Z,17Z)); PC(20:3(5Z,8Z,14Z)-O(11S,12R)/22:0); PC(20:3(5Z,8Z,14Z)-O(11S,12R)/22:1(13Z)); PC(20:3(5Z,8Z,14Z)-O(11S,12R)/22:2(13Z,16Z)); PC(20:3(5Z,8Z,14Z)-O(11S,12R)/22:3(10Z,13Z,16Z)); PC(20:3(5Z,8Z,14Z)-O(11S,12R)/22:4(7Z,10Z,13Z,16Z)); PC(20:3(5Z,8Z,14Z)-O(11S,12R)/22:5(4Z,7Z,10Z,13Z,16Z)); PC(20:3(5Z,8Z,14Z)-O(11S,12R)/22:5(7Z,10Z,13Z,16Z,19Z)); PC(20:3(5Z,8Z,14Z)-O(11S,12R)/22:6(4Z,7Z,10Z,13Z,16Z,19Z)); PC(20:3(5Z,8Z,14Z)-O(11S,12R)/24:0); PC(20:3(5Z,8Z,14Z)-O(11S,12R)/24:1(15Z)); PC(20:3(5Z,8Z,14Z)-O(11S,12R)/2:0); PC(20:3(5Z,8Z,14Z)-O(11S,12R)/DiMe(11,3)); PC(20:3(5Z,8Z,14Z)-O(11S,12R)/DiMe(11,5)); PC(20:3(5Z,8Z,14Z)-O(11S,12R)/DiMe(13,5)); PC(20:3(5Z,8Z,14Z)-O(11S,12R)/DiMe(9,3)); PC(20:3(5Z,8Z,14Z)-O(11S,12R)/DiMe(9,5)); PC(20:3(5Z,8Z,14Z)-O(11S,12R)/P-16:0); PC(20:3(5Z,8Z,14Z)-O(11S,12R)/P-18:0); PC(20:3(5Z,8Z,14Z)-O(11S,12R)/P-18:1(11Z)); PC(20:3(5Z,8Z,14Z)-O(11S,12R)/P-18:1(9Z)); PC(20:3(6,8,11)-OH(5)/14:0); PC(20:3(6,8,11)-OH(5)/14:1(9Z)); PC(20:3(6,8,11)-OH(5)/15:0); PC(20:3(6,8,11)-OH(5)/16:0); PC(20:3(6,8,11)-OH(5)/16:1(9Z)); PC(20:3(6,8,11)-OH(5)/17:0); PC(20:3(6,8,11)-OH(5)/18:0); PC(20:3(6,8,11)-OH(5)/18:1(11Z)); PC(20:3(6,8,11)-OH(5)/18:1(9Z)); PC(20:3(6,8,11)-OH(5)/18:2(9Z,12Z)); PC(20:3(6,8,11)-OH(5)/18:3(6Z,9Z,12Z)); PC(20:3(6,8,11)-OH(5)/18:3(9Z,12Z,15Z)); PC(20:3(6,8,11)-OH(5)/18:4(6Z,9Z,12Z,15Z))